One subsystem of SRR9220741.asm1 (Gibbons-Lab/2021_microbiome_course_data), a genome-scale metabolic model of an organism or community that the file does not name: 201 reactions and 107 genes (part 1 of 2).
The model file names no subsystems; reactions are grouped by the subsystem or pathway that their identifiers have in BiGG, VMH, KEGG or MetaCyc, so a group may be only a fragment of its pathway.

1. 1,2 diacylglycerol transport via flipping (periplasm to cytoplasm, n-C14:0)
   1,2-Diacyl-sn-glycerol (ditetradecanoyl, n-C14:0) [periplasm] => 1,2-Diacyl-sn-glycerol (ditetradecanoyl, n-C14:0) [cytosol]

2. 1,2 diacylglycerol transport via flipping (periplasm to cytoplasm, n-C14:1)
   1,2-Diacyl-sn-glycerol (ditetradec-7-enoyl, n-C14:1) [periplasm] => 1,2-Diacyl-sn-glycerol (ditetradec-7-enoyl, n-C14:1) [cytosol]

3. 1,2 diacylglycerol transport via flipping (periplasm to cytoplasm, n-C16:0)
   1,2-Diacyl-sn-glycerol (dihexadecanoyl, n-C16:0) [periplasm] => 1,2-Diacyl-sn-glycerol (dihexadecanoyl, n-C16:0) [cytosol]

4. 1,2 diacylglycerol transport via flipping (periplasm to cytoplasm, n-C16:1)
   1,2-Diacyl-sn-glycerol (dihexadec-9-enoyl, n-C16:1) [periplasm] => 1,2-Diacyl-sn-glycerol (dihexadec-9-enoyl, n-C16:1) [cytosol]

5. 1,2 diacylglycerol transport via flipping (periplasm to cytoplasm, n-C18:0)
   1,2-Diacyl-sn-glycerol (dioctadecanoyl, n-C18:0) [periplasm] => 1,2-Diacyl-sn-glycerol (dioctadecanoyl, n-C18:0) [cytosol]

6. 1,2 diacylglycerol transport via flipping (periplasm to cytoplasm, n-C18:1)
   1,2-Diacyl-sn-glycerol (dioctadec-11-enoyl, n-C18:1) [periplasm] => 1,2-Diacyl-sn-glycerol (dioctadec-11-enoyl, n-C18:1) [cytosol]

7. 2 5 diketo D gluconate transport via proton symport  reversible  periplasm
   2,5-diketo-D-gluconate [periplasm] + H+ [periplasm] => 2,5-diketo-D-gluconate [cytosol] + H+ [cytosol]

8. 2-Acyl-sn-glycero-3-phosphoethanolamine (n-C12:0) transporter via facilitated diffusion (periplasm)
   2-Acyl-sn-glycero-3-phosphoethanolamine (n-C12:0) [periplasm] => 2-Acyl-sn-glycero-3-phosphoethanolamine (n-C12:0) [cytosol]

9. 2-Acyl-sn-glycero-3-phosphoethanolamine (n-C14:0) transporter via facilitated diffusion (periplasm)
   2-Acyl-sn-glycero-3-phosphoethanolamine (n-C14:0) [periplasm] => 2-Acyl-sn-glycero-3-phosphoethanolamine (n-C14:0) [cytosol]

10. 2-Acyl-sn-glycero-3-phosphoethanolamine (n-C14:1) transporter via facilitated diffusion (periplasm)
   2-Acyl-sn-glycero-3-phosphoethanolamine (n-C14:1) [periplasm] => 2-Acyl-sn-glycero-3-phosphoethanolamine (n-C14:1) [cytosol]

11. 2-Acyl-sn-glycero-3-phosphoethanolamine (n-C16:0) transporter via facilitated diffusion (periplasm)
   2-Acyl-sn-glycero-3-phosphoethanolamine (n-C16:0) [periplasm] => 2-Acyl-sn-glycero-3-phosphoethanolamine (n-C16:0) [cytosol]

12. 2-Acyl-sn-glycero-3-phosphoethanolamine (n-C16:1) transporter via facilitated diffusion (periplasm)
   2-Acyl-sn-glycero-3-phosphoethanolamine (n-C16:1) [periplasm] => 2-Acyl-sn-glycero-3-phosphoethanolamine (n-C16:1) [cytosol]

13. 2-Acyl-sn-glycero-3-phosphoethanolamine (n-C18:0) transporter via facilitated diffusion (periplasm)
   2-Acyl-sn-glycero-3-phosphoethanolamine (n-C18:0) [periplasm] => 2-Acyl-sn-glycero-3-phosphoethanolamine (n-C18:0) [cytosol]

14. 2-Acyl-sn-glycero-3-phosphoethanolamine (n-C18:1) transporter via facilitated diffusion (periplasm)
   2-Acyl-sn-glycero-3-phosphoethanolamine (n-C18:1) [periplasm] => 2-Acyl-sn-glycero-3-phosphoethanolamine (n-C18:1) [cytosol]

15. 2-Acyl-sn-glycero-3-phosphoglycerol (n-C12:0) transporter via facilitated diffusion (periplasm)
   2-Acyl-sn-glycero-3-phosphoglycerol (n-C12:0) [periplasm] => 2-Acyl-sn-glycero-3-phosphoglycerol (n-C12:0) [cytosol]

16. 2-Acyl-sn-glycero-3-phosphoglycerol (n-C14:0) transporter via facilitated diffusion (periplasm)
   2-Acyl-sn-glycero-3-phosphoglycerol (n-C14:0) [periplasm] => 2-Acyl-sn-glycero-3-phosphoglycerol (n-C14:0) [cytosol]

17. 2-Acyl-sn-glycero-3-phosphoglycerol (n-C14:1) transporter via facilitated diffusion (periplasm)
   2-Acyl-sn-glycero-3-phosphoglycerol (n-C14:1) [periplasm] => 2-Acyl-sn-glycero-3-phosphoglycerol (n-C14:1) [cytosol]

18. 2-Acyl-sn-glycero-3-phosphoglycerol (n-C16:0) transporter via facilitated diffusion (periplasm)
   2-Acyl-sn-glycero-3-phosphoglycerol (n-C16:0) [periplasm] => 2-Acyl-sn-glycero-3-phosphoglycerol (n-C16:0) [cytosol]

19. 2-Acyl-sn-glycero-3-phosphoglycerol (n-C16:1) transporter via facilitated diffusion (periplasm)
   2-Acyl-sn-glycero-3-phosphoglycerol (n-C16:1) [periplasm] => 2-Acyl-sn-glycero-3-phosphoglycerol (n-C16:1) [cytosol]

20. 2-Acyl-sn-glycero-3-phosphoglycerol (n-C18:0) transporter via facilitated diffusion (periplasm)
   2-Acyl-sn-glycero-3-phosphoglycerol (n-C18:0) [periplasm] => 2-Acyl-sn-glycero-3-phosphoglycerol (n-C18:0) [cytosol]

21. 2-Acyl-sn-glycero-3-phosphoglycerol (n-C18:1) transporter via facilitated diffusion (periplasm)
   2-Acyl-sn-glycero-3-phosphoglycerol (n-C18:1) [periplasm] => 2-Acyl-sn-glycero-3-phosphoglycerol (n-C18:1) [cytosol]

22. 2 ketogluconate transporter
   2-Dehydro-D-gluconate [periplasm] + H+ [periplasm] => 2-Dehydro-D-gluconate [cytosol] + H+ [cytosol]

23. 3OXOADPt LPAREN pp RPAREN
   3-Oxoadipate [periplasm] + H+ [periplasm] => 3-Oxoadipate [cytosol] + H+ [cytosol]
   Genes: k141_38_124

24. 3,4DHBZ1t LPAREN pp RPAREN
   3,4-Dihydroxybenzoate [periplasm] + H+ [periplasm] => 3,4-Dihydroxybenzoate [cytosol] + H+ [cytosol]
   Genes: k141_35_78

25. 4 Oxopentanoate transport via Na symport
   4 Oxopentanoate [periplasm] + Sodium [periplasm] => 4 Oxopentanoate [cytosol] + Sodium [cytosol]

26. 4-aminobutyrate transport in via proton symport (periplasm)
   4-Aminobutanoate [periplasm] + H+ [periplasm] => 4-Aminobutanoate [cytosol] + H+ [cytosol]
   Genes: k141_25_354

27. N-Acetyl-D-glucosamine transport via PEP:Pyr PTS  (periplasm)
   N-Acetyl-D-glucosamine [periplasm] + Phosphoenolpyruvate [cytosol] => N-Acetyl-D-glucosamine 6-phosphate [cytosol] + Pyruvate [cytosol]
   Genes: k141_25_226 or k141_25_425 or (k141_25_226 and k141_25_425)

28. Adenine transport via proton symport (reversible) (periplasm)
   Adenine [periplasm] + H+ [periplasm] => Adenine [cytosol] + H+ [cytosol]
   Genes: k141_21_341 or k141_25_340

29. Adenosine transport in via proton symport (periplasm)
   Adenosine [periplasm] + H+ [periplasm] => Adenosine [cytosol] + H+ [cytosol]

30. 2-oxoglutarate reversible transport via symport (periplasm)
   2-Oxoglutarate [periplasm] + H+ [periplasm] => 2-Oxoglutarate [cytosol] + H+ [cytosol]
   Genes: k141_38_124

31. D-alanyl-D-alanine (DalaDala) transport via ABC system (periplasm)
   D-Alanyl-D-alanine [periplasm] + ATP [cytosol] + H2O [cytosol] => ADP [cytosol] + D-Alanyl-D-alanine [cytosol] + H+ [cytosol] + Phosphate [cytosol]
   Genes: (k141_35_86 and k141_38_230 and k141_38_231) or (k141_35_57 and k141_35_59 and k141_35_89 and k141_38_231) or (k141_35_57 and k141_35_88 and k141_35_89 and k141_38_230) or (k141_35_57 and k141_35_88 and k141_35_89 and k141_7_57) or (k141_24_61 and k141_35_57 and k141_35_88 and k141_35_89 and k141_38_230) or (k141_35_57 and k141_35_59 and k141_35_88 and k141_35_89 and k141_7_57)

32. L-alanine transport via ABC system (periplasm)
   L-Alanine [periplasm] + ATP [cytosol] + H2O [cytosol] => ADP [cytosol] + L-Alanine [cytosol] + H+ [cytosol] + Phosphate [cytosol]
   Genes: (k141_16_29 and k141_16_30 and k141_16_31 and k141_16_32) or (k141_25_90 and k141_25_91 and k141_25_92 and k141_25_93 and k141_25_94)

33. L-alanine transport in via proton symport (periplasm)
   L-Alanine [periplasm] + H+ [periplasm] => L-Alanine [cytosol] + H+ [cytosol]
   Genes: k141_25_125

34. L-arginine transport via ABC system (periplasm), EC 3.6.3.21
   L-Arginine [periplasm] + ATP [cytosol] + H2O [cytosol] => ADP [cytosol] + L-Arginine [cytosol] + H+ [cytosol] + Phosphate [cytosol]
   Genes: k141_16_7 or k141_38_114 or k141_38_69 or (k141_16_6 and k141_16_7) or (k141_23_37 and k141_38_114) or (k141_38_118 and k141_38_119) or (k141_16_6 and k141_16_8 and k141_38_114) or (k141_16_6 and k141_38_114 and k141_38_8) or (k141_16_7 and k141_23_37 and k141_38_9) or (k141_16_7 and k141_38_117 and k141_38_212) or (k141_25_140 and k141_38_114 and k141_38_9)

35. L lysine transport in via proton symport  periplasm
   L-Arginine [periplasm] + H+ [periplasm] => L-Arginine [cytosol] + H+ [cytosol]
   Genes: k141_24_88

36. L-asparagine reversible transport via proton symport (periplasm)
   L-Asparagine [periplasm] + H+ [periplasm] => L-Asparagine [cytosol] + H+ [cytosol]
   Genes: k141_25_78

37. L-aspartate transport via ABC system (periplasm), EC 3.6.3.21
   L-Aspartate [periplasm] + ATP [cytosol] + H2O [cytosol] => ADP [cytosol] + L-Aspartate [cytosol] + H+ [cytosol] + Phosphate [cytosol]
   Genes: (k141_38_115 and k141_38_117) or (k141_38_117 and k141_38_213) or (k141_16_7 and k141_38_117 and k141_38_212)

38. L-aspartate uptake via facillitated diffusion
   L-Aspartate [periplasm] <=> L-Aspartate [cytosol]

39. Beta-alanine transport in via proton symport (periplasm)
   Beta-Alanine [periplasm] + H+ [periplasm] => Beta-Alanine [cytosol] + H+ [cytosol]
   Genes: k141_25_125

40. Bicarbonate transport via ABC system (periplasm)
   ATP [cytosol] + H2O [cytosol] + Bicarbonate [periplasm] => ADP [cytosol] + H+ [cytosol] + Bicarbonate [cytosol] + Phosphate [cytosol]
   Genes: k141_21_336

41. Benzyl alcohol transport in via proton symport (periplasm)
   Benzyl alcohol [periplasm] + H+ [periplasm] => Benzyl alcohol [cytosol] + H+ [cytosol]

42. Calcium transport via ABC system (periplasm), EC 3.6.3.8
   ATP [cytosol] + Calcium [periplasm] + H2O [cytosol] => ADP [cytosol] + Calcium [cytosol] + H+ [cytosol] + Phosphate [cytosol]
   Genes: k141_23_2 or k141_35_95

43. Cellobiose transport via PEPPyr PTS
   Cellobiose [extracellular space] + Phosphoenolpyruvate [cytosol] => 6-Phospho-beta-D-glucosyl-(1,4)-D-glucose [cytosol] + Pyruvate [cytosol]
   Genes: k141_25_226 or (k141_21_8 and k141_25_226)

44. L-Cysteinylglycine (Cys-Gly) transport via ABC system (periplasm)
   ATP [cytosol] + Cys Gly [periplasm] + H2O [cytosol] => ADP [cytosol] + Cys Gly [cytosol] + H+ [cytosol] + Phosphate [cytosol]
   Genes: (k141_35_57 and k141_35_59 and k141_35_89 and k141_38_231) or (k141_35_57 and k141_35_88 and k141_35_89 and k141_38_230) or (k141_35_57 and k141_35_88 and k141_35_89 and k141_7_57) or (k141_24_61 and k141_35_57 and k141_35_88 and k141_35_89 and k141_38_230) or (k141_35_57 and k141_35_59 and k141_35_88 and k141_35_89 and k141_7_57)

45. Chitobiose transport via PEP:Pyr PTS (periplasm)
   N,N'-diacetylchitobiose [periplasm] + Phosphoenolpyruvate [cytosol] => Diacetylchitobiose-6-phosphate [cytosol] + Pyruvate [cytosol]
   Genes: k141_25_226 or (k141_21_8 and k141_25_226)

46. Citrate proton symport periplasm
   Citrate [periplasm] + H+ [periplasm] => Citrate [cytosol] + H+ [cytosol]
   Genes: k141_38_124

47. Chloramphenicol transport via diffusion  periplasm to cytosol
   Chloramphenicol [periplasm] => Chloramphenicol [cytosol]

48. CO2 transporter via diffusion (periplasm)
   CO2 [periplasm] <=> CO2 [cytosol]
   Genes: none (spontaneous)

49. Creatine transport via proton symport  reversible  periplasm
   Creatine cytosol [periplasm] + H+ [periplasm] => Creatine cytosol [cytosol] + H+ [cytosol]
   Genes: k141_38_124

50. L-carnitine transport via ABC system (periplasm)
   ATP [cytosol] + L-Carnitine [periplasm] + H2O [cytosol] => ADP [cytosol] + L-Carnitine [cytosol] + H+ [cytosol] + Phosphate [cytosol]
   Genes: k141_35_183 or k141_38_207 or (k141_10_10 and k141_35_183)

51. L-carnitine outward transport (H+ antiport)
   L-Carnitine [periplasm] + H+ [periplasm] => L-Carnitine [cytosol] + H+ [cytosol]
   Genes: k141_38_124

52. Cretinine transport via proton symport  reversible  periplasm
   Creatinine [periplasm] + H+ [periplasm] => Creatinine [cytosol] + H+ [cytosol]

53. Crotonobetaine transport via ABC system (periplasm)
   ATP [cytosol] + Crotonobetaine [periplasm] + H2O [cytosol] => ADP [cytosol] + Crotonobetaine [cytosol] + H+ [cytosol] + Phosphate [cytosol]
   Genes: k141_35_183 or k141_38_207 or (k141_10_10 and k141_35_183)

54. Cronobetaine outward transport (H+ antiport)
   Crotonobetaine [periplasm] + H+ [periplasm] <=> Crotonobetaine [cytosol] + H+ [cytosol]
   Genes: k141_38_124

55. Copper transport via ABC system (periplasm), EC 3.6.3.4
   ATP [cytosol] + Copper [periplasm] + H2O [cytosol] => ADP [cytosol] + Copper [cytosol] + H+ [cytosol] + Phosphate [cytosol]
   Genes: k141_18_7 or k141_38_21

56. Cytidine transport in via proton symport (periplasm)
   Cytidine [periplasm] + H+ [periplasm] => Cytidine [cytosol] + H+ [cytosol]

57. Co transport via diffusion (periplasm to cytosol)
   Carbon monoxide [periplasm] <=> Carbon monoxide [cytosol]
   Genes: none (spontaneous)

58. D-alanine transport via ABC peptide transporter
   D-Alanine [periplasm] + ATP [cytosol] + H2O [cytosol] => ADP [cytosol] + D-Alanine [cytosol] + H+ [cytosol] + Phosphate [cytosol]
   Genes: k141_16_29 and k141_16_30 and k141_16_31 and k141_16_32

59. D-alanine transport in via proton symport (periplasm)
   D-Alanine [periplasm] + H+ [periplasm] => D-Alanine [cytosol] + H+ [cytosol]
   Genes: k141_25_125

60. M-diaminopimelic acid ABC transport (periplasm)
   Meso-2,6-Diaminoheptanedioate [periplasm] + ATP [cytosol] + H2O [cytosol] => Meso-2,6-Diaminoheptanedioate [cytosol] + ADP [cytosol] + H+ [cytosol] + Phosphate [cytosol]
   Genes: k141_38_9

61. D-serine transport in via proton symport (periplasm)
   H+ [periplasm] + D-Serine [periplasm] => H+ [cytosol] + D-Serine [cytosol]
   Genes: k141_25_125

62. 1-deoxy-d-xyluose transport
   1-deoxy-D-xylulose [periplasm] + H+ [periplasm] => 1-deoxy-D-xylulose [cytosol] + H+ [cytosol]

63. Ethanolamine transport in via proton symport
   Ethanolamine [periplasm] + H+ [periplasm] => Ethanolamine [cytosol] + H+ [cytosol]
   Genes: k141_25_434

64. Formaldehyde transport via diffusion (periplasm)
   Formaldehyde [periplasm] <=> Formaldehyde [cytosol]
   Genes: none (spontaneous)

65. Enterochelin transport2 via ABC system periplasm
   ATP [cytosol] + Enterochelin [cytosol] + H2O [cytosol] => ADP [cytosol] + Enterochelin [periplasm] + H+ [cytosol] + Phosphate [cytosol]
   Genes: k141_37_14

66. Fructose transport via PEP:Pyr PTS (f6p generating) (periplasm)
   D-Fructose [periplasm] + Phosphoenolpyruvate [cytosol] => D-Fructose 6-phosphate [cytosol] + Pyruvate [cytosol]
   Genes: k141_25_226

67. D-fructose transport via PEP:Pyr PTS (periplasm)
   D-Fructose [periplasm] + Phosphoenolpyruvate [cytosol] => D-Fructose 1-phosphate [cytosol] + Pyruvate [cytosol]
   Genes: k141_25_226

68. Sn-glycerol-3-phosphocholine transport via ABC system (periplasm)
   ATP [cytosol] + Sn-Glycero-3-phosphocholine [periplasm] + H2O [cytosol] => ADP [cytosol] + Sn-Glycero-3-phosphocholine [cytosol] + H+ [cytosol] + Phosphate [cytosol]
   Genes: (k141_18_52 and k141_21_6 and k141_23_22) or (k141_18_52 and k141_23_22 and k141_9_12)

69. Sn-glycerol-3-phosphoethanolamine transport via ABC system (periplasm)
   ATP [cytosol] + Sn-Glycero-3-phosphoethanolamine [periplasm] + H2O [cytosol] => ADP [cytosol] + Sn-Glycero-3-phosphoethanolamine [cytosol] + H+ [cytosol] + Phosphate [cytosol]
   Genes: (k141_18_52 and k141_21_6 and k141_23_22) or (k141_18_52 and k141_23_22 and k141_9_12)

70. Sn-glycerol-3-phosphoglycerol transport via ABC system (periplasm)
   ATP [cytosol] + Glycerophosphoglycerol [periplasm] + H2O [cytosol] => ADP [cytosol] + Glycerophosphoglycerol [cytosol] + H+ [cytosol] + Phosphate [cytosol]
   Genes: (k141_18_52 and k141_21_6 and k141_23_22) or (k141_18_52 and k141_23_22 and k141_9_12)

71. Sn-glycerol-3-phosphoethanolamine transport via ABC system (periplasm)
   ATP [cytosol] + Sn-Glycero-3-phospho-1-inositol [periplasm] + H2O [cytosol] => ADP [cytosol] + Sn-Glycero-3-phospho-1-inositol [cytosol] + H+ [cytosol] + Phosphate [cytosol]
   Genes: (k141_18_52 and k141_21_6 and k141_23_22) or (k141_18_52 and k141_23_22 and k141_9_12)

72. D-glucose transport via ABC system (periplasm), EC 3.6.3.17
   ATP [cytosol] + D-Glucose [periplasm] + H2O [cytosol] => ADP [cytosol] + D-Glucose [cytosol] + H+ [cytosol] + Phosphate [cytosol]
   Genes: k141_16_44 and k141_23_11 and k141_23_22 and k141_33_3

73. D-glucose transport via PEP:Pyr PTS (periplasm)
   D-Glucose [periplasm] + Phosphoenolpyruvate [cytosol] => D-Glucose 6-phosphate [cytosol] + Pyruvate [cytosol]
   Genes: k141_25_226

74. L-glutamine transport via ABC system (periplasm), EC 3.6.3.21
   ATP [cytosol] + L-Glutamine [periplasm] + H2O [cytosol] => ADP [cytosol] + L-Glutamine [cytosol] + H+ [cytosol] + Phosphate [cytosol]
   Genes: (k141_16_6 and k141_38_119) or (k141_38_117 and k141_38_119) or (k141_38_118 and k141_38_119)

75. Glutarate reversible transport via symport  periplasm
   Glutarate [periplasm] + H+ [periplasm] => Glutarate [cytosol] + H+ [cytosol]
   Genes: k141_38_124

76. L-glutamate transport via ABC system (periplasm), EC 3.6.3.21
   ATP [cytosol] + L-Glutamate [periplasm] + H2O [cytosol] => ADP [cytosol] + L-Glutamate [cytosol] + H+ [cytosol] + Phosphate [cytosol]
   Genes: (k141_38_115 and k141_38_117) or (k141_38_117 and k141_38_213) or (k141_16_7 and k141_38_117 and k141_38_212)

77. Glyceraldehyde facilitated diffusion (periplasm)
   D-Glyceraldehyde [periplasm] <=> D-Glyceraldehyde [cytosol]
   Genes: k141_24_37

78. Sn-Glycerol 3-phosphate transport via ABC system (periplasm), EC 3.6.3.20
   ATP [cytosol] + Glycerol 3-phosphate [periplasm] + H2O [cytosol] => ADP [cytosol] + Glycerol 3-phosphate [cytosol] + H+ [cytosol] + Phosphate [cytosol]
   Genes: (k141_18_52 and k141_21_6 and k141_23_22) or (k141_18_52 and k141_23_22 and k141_9_12)

79. Glycerol transport via channel (periplasm)
   Glycerol [cytosol] <=> Glycerol [periplasm]
   Genes: k141_24_37 (can also be spontaneous)

80. Guanosine transport in via proton symport (periplasm)
   Guanosine [periplasm] + H+ [periplasm] => Guanosine [cytosol] + H+ [cytosol]

81. Guanine transport in via proton symport (periplasm)
   Guanine [periplasm] + H+ [periplasm] => Guanine [cytosol] + H+ [cytosol]
   Genes: k141_21_341 or k141_25_340

82. Guanine transport via diffusion (periplasm)
   Guanine [periplasm] <=> Guanine [cytosol]
   Genes: k141_25_340

83. H2O transport via diffusion (periplasm)
   H2O [periplasm] <=> H2O [cytosol]
   Genes: none (spontaneous)

84. Hydrogen transport diffusion (periplasm)
   Hydrogen [periplasm] <=> Hydrogen [cytosol]
   Genes: none (spontaneous)

85. Mercury  Hg2  transport via diffusion  periplasm to cytoplasm
   Mercury charged 2 [periplasm] => Mercury charged 2 [cytosol]

86. L-histidine transport via ABC system (periplasm), EC 3.6.3.21
   ATP [cytosol] + H2O [cytosol] + L-Histidine [periplasm] => ADP [cytosol] + H+ [cytosol] + L-Histidine [cytosol] + Phosphate [cytosol]
   Genes: k141_38_69 or (k141_16_6 and k141_38_114) or (k141_38_114 and k141_38_116) or (k141_16_6 and k141_38_114 and k141_38_8) or (k141_16_7 and k141_38_117 and k141_38_212) or (k141_25_90 and k141_25_91 and k141_25_92 and k141_25_93 and k141_25_94)

87. L-histidine reversible transport via proton symport (periplasm)
   H+ [periplasm] + L-Histidine [periplasm] => H+ [cytosol] + L-Histidine [cytosol]
   Genes: k141_25_117

88. Hypoxanthine transport in via proton symport (periplasm)
   H+ [periplasm] + Hypoxanthine [periplasm] => H+ [cytosol] + Hypoxanthine [cytosol]
   Genes: k141_25_340

89. Hypoxanthine transport (periplasm)
   Hypoxanthine [periplasm] <=> Hypoxanthine [cytosol]
   Genes: k141_25_340

90. L-isoleucine transport via ABC system (periplasm)
   ATP [cytosol] + H2O [cytosol] + L-Isoleucine [periplasm] => ADP [cytosol] + H+ [cytosol] + L-Isoleucine [cytosol] + Phosphate [cytosol]
   Genes: (k141_16_7 and k141_38_117 and k141_38_212) or (k141_16_29 and k141_16_30 and k141_16_31 and k141_16_32)

91. L-leucine transport via ABC system (periplasm)
   ATP [cytosol] + H2O [cytosol] + L-Leucine [periplasm] => ADP [cytosol] + H+ [cytosol] + L-Leucine [cytosol] + Phosphate [cytosol]
   Genes: (k141_16_7 and k141_38_117 and k141_38_212) or (k141_16_29 and k141_16_30 and k141_16_31 and k141_16_32) or (k141_25_90 and k141_25_91 and k141_25_92 and k141_25_93 and k141_25_94)

92. L-lysine transport via ABC system (periplasm), EC 3.6.3.21
   ATP [cytosol] + H2O [cytosol] + L-Lysine [periplasm] => ADP [cytosol] + H+ [cytosol] + L-Lysine [cytosol] + Phosphate [cytosol]
   Genes: k141_38_114 or k141_38_69 or (k141_16_6 and k141_16_7) or (k141_38_117 and k141_38_8) or (k141_38_118 and k141_38_119) or (k141_16_6 and k141_16_8 and k141_38_114) or (k141_16_6 and k141_38_114 and k141_38_8) or (k141_38_114 and k141_38_118 and k141_38_210 and k141_38_8)

93. L-lysine transport in via proton symport (periplasm)
   H+ [periplasm] + L-Lysine [periplasm] => H+ [cytosol] + L-Lysine [cytosol]
   Genes: k141_24_88

94. Maltohexaose transport via ABC system (periplasm)
   ATP [cytosol] + H2O [cytosol] + Maltohexaose [periplasm] => ADP [cytosol] + H+ [cytosol] + Maltohexaose [cytosol] + Phosphate [cytosol]
   Genes: k141_23_22 or (k141_10_17 and k141_23_22) or (k141_23_22 and k141_25_215)

95. Maltose transport via ABC system (periplasm), EC 3.6.3.19
   ATP [cytosol] + H2O [cytosol] + Maltose [periplasm] => ADP [cytosol] + H+ [cytosol] + Maltose [cytosol] + Phosphate [cytosol]
   Genes: k141_23_22 or (k141_10_17 and k141_23_22) or (k141_23_22 and k141_25_215)

96. Maltose transport via PEP:Pyr PTS (periplasm)
   Maltose [periplasm] + Phosphoenolpyruvate [cytosol] => Maltose 6'-phosphate [cytosol] + Pyruvate [cytosol]
   Genes: k141_25_226

97. D-mannose transport via PEP:Pyr PTS (periplasm)
   D-Mannose [periplasm] + Phosphoenolpyruvate [cytosol] => D-Mannose 6-phosphate [cytosol] + Pyruvate [cytosol]
   Genes: k141_25_226

98. Methanol reversible transport via diffusion (periplasm)
   Methanol [periplasm] <=> Methanol [cytosol]
   Genes: none (spontaneous)

99. D-methionine transport via ABC system (periplasm)
   ATP [cytosol] + H2O [cytosol] + D-Methionine [periplasm] => ADP [cytosol] + H+ [cytosol] + D-Methionine [cytosol] + Phosphate [cytosol]
   Genes: (k141_35_149 and k141_38_206) or (k141_35_150 and k141_38_207) or (k141_35_148 and k141_38_206 and k141_38_207)

100. L-methionine transport via ABC system (periplasm)
   ATP [cytosol] + H2O [cytosol] + L-Methionine [periplasm] => ADP [cytosol] + H+ [cytosol] + L-Methionine [cytosol] + Phosphate [cytosol]
   Genes: (k141_35_149 and k141_38_206) or (k141_35_150 and k141_38_207) or (k141_16_7 and k141_38_117 and k141_38_212) or (k141_35_148 and k141_38_206 and k141_38_207)

101. S-methylmethionine permease (periplasm)
   H+ [periplasm] + S-Methyl-L-methionine [periplasm] => H+ [cytosol] + S-Methyl-L-methionine [cytosol]
   Genes: k141_24_88

102. Manganese (Mn+2) transport in via proton symport (periplasm)
   H+ [periplasm] + Manganese [periplasm] => H+ [cytosol] + Manganese [cytosol]
   Genes: k141_18_67 or k141_21_46

103. NMN permease (periplasm)
   NMN [periplasm] => NMN [cytosol]
   Genes: k141_21_128

104. Nitrate transport via ABC system (periplasm), EC 3.6.3.26
   ATP [cytosol] + H2O [cytosol] + Nitrate [periplasm] => ADP [cytosol] + H+ [cytosol] + Nitrate [cytosol] + Phosphate [cytosol]
   Genes: k141_35_190 or (k141_21_336 and k141_24_16) or (k141_21_336 and k141_25_271)

Subsystem: Transport, Inner Membrane